One subsystem of CG (cumbof/muODE), a genome-scale metabolic model of an organism or community that the file does not name: 3 reactions and 1 gene.

1. 3-oxoadipate:NAD+ oxidoreductase, EC 1.3.1.32
   H+ + NADH + Maleylacetate -> NAD + 3-Oxoadipate  (cytosol)
   Genes: CP102272_1_873
   KEGG R02988; MetaNetX MNXR107871

2. 3-oxoadipate:NADP+ oxidoreductase, EC 1.3.1.32
   H+ + NADPH + Maleylacetate -> NADP + 3-Oxoadipate  (cytosol)
   Genes: CP102272_1_873
   KEGG R02989; MetaNetX MNXR107872

3. maleylacetate reductase, EC 1.3.1.32
   H+ + NADH + 5-Methylmaleylacetate -> NAD + 2-Methyl-3-oxoadipate  (cytosol)
   Genes: CP102272_1_873

Subsystem: 3,4,6-trichlorocatechol degradation